filtered-Reactions.tbl (DriesClose/Validation-PaRMMoSaHN): D-sorbitol biosynthesis I
Organism: an organism or community that the file does not name
4 reactions and 1 gene.

1. D-glucose-6-phosphate aldose-ketose-isomerase (rxn00558_c0), EC 5.3.1.9
   D-glucose-6-phosphate <-> D-fructose-6-phosphate  (cytosol)
   Genes: BCPNCO_13750

2. beta-D-Glucose 6-phosphate ketol-isomerase (rxn02380_c0), EC 5.3.1.9
   beta-D-Glucose 6-phosphate <-> D-fructose-6-phosphate  (cytosol)
   Genes: BCPNCO_13750

3. alpha-D-Glucose 6-phosphate ketol-isomerase (rxn01977_c0), EC 5.3.1.9
   D-glucose-6-phosphate <-> beta-D-Glucose 6-phosphate  (cytosol)
   Genes: BCPNCO_13750

4. alpha-D-Glucose 6-phosphate ketol-isomerase (rxn15364_c0), EC 5.3.1.9
   6-O-phosphonato-alpha-D-glucopyranose <-> 6-O-phosphonato-beta-D-fructofuranose  (cytosol)
   Genes: BCPNCO_13750